filtered-Reactions.tbl (DriesClose/Validation-PaRMMoSaHN): pyrimidine ribonucleosides salvage I
Organism: an organism or community that the file does not name
19 reactions and 1 gene.

1. ATP:cytidine 5'-phosphotransferase, EC 2.7.1.48
   ATP + Cytidine → H+ + ADP + CMP  (cytosol)
   Genes: BPNJPA_11575

2. UTP:cytidine 5'-phosphotransferase, EC 2.7.1.48
   UTP + Cytidine → H+ + UDP + CMP  (cytosol)
   Genes: BPNJPA_11575

3. GTP:cytidine 5'-phosphotransferase, EC 2.7.1.48
   GTP + Cytidine → H+ + GDP + CMP  (cytosol)
   Genes: BPNJPA_11575

4. ITP:cytidine 5'-phosphotransferase, EC 2.7.1.48
   Cytidine + ITP → H+ + CMP + IDP  (cytosol)
   Genes: BPNJPA_11575

5. ATP:uridine 5'-phosphotransferase, EC 2.7.1.48
   ATP + Uridine → H+ + ADP + UMP  (cytosol)
   Genes: BPNJPA_11575

6. UTP:uridine 5'-phosphotransferase, EC 2.7.1.48
   UTP + Uridine → H+ + UDP + UMP  (cytosol)
   Genes: BPNJPA_11575

7. GTP:uridine 5'-phosphotransferase, EC 2.7.1.48
   GTP + Uridine → H+ + GDP + UMP  (cytosol)
   Genes: BPNJPA_11575

8. ITP:uridine 5'-phosphotransferase, EC 2.7.1.48
   ITP + Uridine → H+ + IDP + UMP  (cytosol)
   Genes: BPNJPA_11575

9. dATP:cytidine 5'-phosphotransferase, EC 2.7.1.48
   Cytidine + dATP → H+ + CMP + dADP  (cytosol)
   Genes: BPNJPA_11575

10. dATP:uridine 5'-phosphotransferase, EC 2.7.1.48
   Uridine + dATP → H+ + UMP + dADP  (cytosol)
   Genes: BPNJPA_11575

11. dGTP:uridine 5'-phosphotransferase, EC 2.7.1.48
   Uridine + dGTP → H+ + UMP + dGDP  (cytosol)
   Genes: BPNJPA_11575

12. dGTP:cytidine 5'-phosphotransferase, EC 2.7.1.48
   Cytidine + dGTP → H+ + CMP + dGDP  (cytosol)
   Genes: BPNJPA_11575

13. dTTP:cytidine 5'-phosphotransferase, EC 2.7.1.48
   Cytidine + TTP → H+ + CMP + dTDP  (cytosol)
   Genes: BPNJPA_11575

14. dTTP:uridine 5'-phosphotransferase, EC 2.7.1.48
   Uridine + TTP → H+ + UMP + dTDP  (cytosol)
   Genes: BPNJPA_11575

15. dCTP:uridine 5'-phosphotransferase, EC 2.7.1.48
   Uridine + dCTP → H+ + UMP + dCDP  (cytosol)
   Genes: BPNJPA_11575

16. dUTP:uridine 5'-phosphotransferase, EC 2.7.1.48
   Uridine + dUTP → H+ + UMP + dUDP  (cytosol)
   Genes: BPNJPA_11575

17. dCTP:cytidine 5'-phosphotransferase, EC 2.7.1.48
   Cytidine + dCTP → H+ + CMP + dCDP  (cytosol)
   Genes: BPNJPA_11575

18. dUTP:cytidine 5'-phosphotransferase, EC 2.7.1.48
   Cytidine + dUTP → H+ + CMP + dUDP  (cytosol)
   Genes: BPNJPA_11575

19. ATP:5-fluorouridine 5'-phosphotransferase, EC 2.7.1.48
   ATP + 5-Fluorouridine → ADP + 5-Fluorouridine monophosphate  (cytosol)
   Genes: BPNJPA_11575